A KEGG organism pathway
Organism: Corynebacterium ulcerans 210932 (Prokaryotes > Bacteria > Actinomycetota > Corynebacterium)
The steps and any description are KEGG's general ones. This genome's genes are matched to them by orthology.

## Reaction sequence 1
Step 1: Acetyl-CoA <=> Acetyl phosphate. Acetyl-CoA + Orthophosphate <=> CoA + Acetyl phosphate (R00230, EC 2.3.1.8). Catalysed by phosphate acetyltransferase: eutD (Cul210932_2036).
Step 2: Acetyl phosphate <=> Acetate. ATP + Acetate <=> ADP + Acetyl phosphate (R00315, EC 2.7.2.1). Catalysed by acetate kinase: ackA (Cul210932_2035).

## Further reactions
L-Alanine <=> Pyruvate. L-Alanine + NAD+ + H2O <=> Pyruvate + Ammonia + NADH + H+ (R00396, EC 1.4.1.1). Catalysed by alanine dehydrogenase: ald (Cul210932_1528).

The pathway described above: Taurine and hypotaurine metabolism - Corynebacterium ulcerans 210932
KEGG pathway cun00430
Class: Metabolism > Metabolism of other amino acids

## Modules complete in this genome
Phosphate acetyltransferase-acetate kinase pathway, acetyl-CoA => acetate (M00579)
